PS (uditakankananonononono/mega27-02-virtual-cell): genome-scale metabolic model of an organism or community that the file does not name
File PS.xml.gz in the GitHub repository uditakankananonononono/mega27-02-virtual-cell.

The model has 2423 reactions, 1625 metabolites and 926 genes. Metabolites by compartment: cytosol 1037, periplasm 300, extracellular space 288.
The model file names no subsystems; reactions are grouped by the subsystem or pathway that their identifiers have in BiGG, VMH, KEGG or MetaCyc, so a group may be only a fragment of its pathway.

Subsystems (reactions, genes):
- Reactions with no subsystem: 304, 19
- Transport, Inner Membrane: 220, 112
- Transport: 125, 68
- Cofactor and Prosthetic Group Biosynthesis: 123, 115
- Glycerophospholipid metabolism: 122, 19
- Fatty Acid Metabolism: 114, 5
- Transport, Outer Membrane Porin: 114, 9
- Nucleotide Salvage Pathway: 93, 74
- Alternate Carbon Metabolism: 86, 70
- Transport, Outer Membrane: 77, 26
- Inorganic Ion Transport and Metabolism: 72, 68
- Membrane Lipid Metabolism: 56, 22
- Cell Envelope Biosynthesis: 43, 33
- Oxidative Phosphorylation: 41, 64
- Murein Recycling: 32, 30
- Cholesterol degradation: 29, 3
- Arginine and proline metabolism: 29, 30
- Amino Acid Metabolism: 29, 4
- Purine and Pyrimidine Biosynthesis: 27, 30
- Transport, extracellular: 25, 12
- Transport, ABC system: 24, 15
- Methionine Metabolism: 23, 19
- Valine, leucine, and isoleucine metabolism: 21, 15
- Tyrosine, Tryptophan, and Phenylalanine Metabolism: 21, 24
- PHAs Metabolism: 17, 1
- Nitrogen metabolism: 17, 16
- Threonine and Lysine Metabolism: 17, 19
- Murein Biosynthesis: 16, 12
- Citric Acid Cycle: 16, 19
- Transport, solvent extrusion: 16, 11
- Glycolysis / Gluconeogenesis: 16, 22
- Alternate Carbon and Nitrogen source, Dipeptide Metabolism: 14, 1
- Aromatic Compounds Degradation, Toluene Pathway: 14, 1
- Cysteine Metabolism: 13, 23
- Folate Metabolism: 13, 15
- Lysine metabolism: 12, 8
- Lipids: 11, 6
- Histidine metabolism: 11, 13
- Exchange and demand reactions: 11, 0
- Pyruvate metabolism: 10, 11
- ATP-driven transport: 10, 8
- Iron uptake and metabolism: 10, 12
- Xenobiotic tolerance: 10, 6
- Alternate Carbon and Nitrogen source, D Amino acids Metabolism: 9, 1
- Butanoate metabolism: 9, 9
- Amino acids and related molecules: 9, 2
- Pentose phosphate pathway: 9, 7
- Aromatic Compound degradation: 8, 1
- Glycine and Serine Metabolism: 8, 9
- Anaplerotic Reactions: 8, 10
- Nucleotide Metabolism: 7, 4
- Alanine and Aspartate Metabolism: 7, 11
- Valine, leucine and isoleucine degradation: 7, 12
- Propanoate metabolism: 6, 6
- Glycine, serine and threonine metabolism: 6, 3
- Energy Metabolism: 6, 7
- Metabolite Repair: 6, 1
- Aromatic Compounds Degradation, B Ketoadipate pathway: 5, 1
- Alternate Carbon, Levulinate Metabolism: 5, 0
- Methylglyoxal Metabolism: 5, 4
- Nucleotides: 5, 4
- Phenylalanine, tyrosine and tryptophan biosynthesis: 5, 5
- Heavy Metal Tolerance: 5, 4
- Pyrimidine catabolism: 5, 2
- Fructose and mannose metabolism: 5, 4
- Glutamate metabolism: 5, 5
- Fatty Acid Degradation: 4, 2
- Selenoamino acid metabolism: 4, 3
- Stickland Reaction: 4, 2
- Secondary transporters: 4, 3
- Redox Metabolism: 4, 2
- Fatty acid activation: 4, 1
- Fatty acid synthesis: 4, 2
- Glyoxylate Metabolism: 4, 3
- Phosphonate and phosphate metabolism: 4, 1
- Central Metabolism: 3, 2
- Carbohydrate Metabolism: 3, 1
- Amino acid metabolism: Valine, Leucine and Isoleucine biosynthesis: 3, 3
- Phosphonate and phosphinate metabolism: 3, 1
- Purine metabolism (De novo): 3, 4
- Tryptophan metabolism: 3, 3
- Sulfur metabolism: 3, 6
- Transport of unknown mechanism: 3, 0
- Pyrimidine metabolism: 3, 2
- Lysine degradation: 3, 3
- Galactose metabolism: 3, 1
- Membrane bioenergetics: 3, 6
- Alternate Carbon and Nitrogen source, Amines and Polyamines Metabolism: 3, 1
- PEP-dependent transporter: 3, 2
- Glyoxylate and dicarboxylate metabolism: 3, 7
- Inorganic polyphosphates metabolism: 3, 2
- Benzoate degradation: 2, 2
- Riboflavin metabolism: 2, 2
- Nucleotides and nucleic acids: 2, 0
- Vitamins and Cofactor Biosynthesis: 2, 2
- Purine synthesis: 2, 1
- Purine metabolism: 2, 2
- TCA cycle: 2, 2
- Cell Envelope Biosynthesis, Cellulose Metabolism: 2, 0
- ROS Detoxification: 2, 2
- Aromatic Compounds Degradation, Phenylacetyl CoA Catabolom: 2, 1
- Folate biosynthesis: 2, 1
- Alternate Carbon, Ascorbate and Aldarate Metabolism: 2, 0
- Photorespiration/Glyoxylate Degredation: 2, 2
- Lysine biosynthesis: 2, 0
- Terpenoid backbone biosynthesis: 2, 2
- Starch and sucrose metabolism: 2, 1
- Oxidoreduction of electron transfer metabolites: 2, 2
- Biomass and maintenance functions: 2, 2
- Gluconeogenesis: 2, 2
- Phenylalanine metabolism: 2, 1
- Cofactor and Prosthetic Group Metabolism: 2, 9
- Alternate Carbon: 1, 1
- Ubiquinone and other terpenoid-quinone biosynthesis: 1, 1
- Urea cycle and metabolism of amino groups: 1, 2
- PHB byosynthesis: 1, 1
- Aminosugars metabolism: 1, 0
- Alternate Carbon, Butanediol Metabolism: 1, 1
- Pyruvate Met: 1, 1
- Vitamins & Cofactor Biosynthesis: 1, 0
- Coenzymes and prosthetic groups: 1, 1
- Amino acid metabolism: Cysteine and Methionine metabolism: 1, 1
- IMP Biosynthesis: 1, 2
- Ubiquinone Biosynthesis: 1, 1
- Cofactor and Prosthetic Group Biosynthesis, Pantothenate and CoA Biosynthesis: 1, 1
- Sulfite metabolism: 1, 2
- One carbon pool by folate: 1, 0
- Methionine Salvage: 1, 0
- Energy Production and Conversion: 1, 1
- Formaldehyde Metabolism: 1, 0
- Methane metabolism: 1, 4
- Glycolysis: 1, 1
- Vitamin B12 and protoheme metabolism: 1, 0
- Lipid Metabolism: 1, 0
- Amino acid metabolism: Alanine, Aspartate and Glutamate metabolism: 1, 1
- Glycerolipid metabolism: 1, 2
- Glutathione metabolism: 1, 3
- Hydrogen production: 1, 4
- Phenylacetyl-CoA pathway: 1, 1
- Fatty acid elongation: 1, 2
- L-alpha-aminoadipic acid (L-AAA) biosynthesis: 1, 0
- Carbohydrates and related molecules: 1, 0
- Cofactor and Prosthetic Group Biosynthesis, Terpenoid backbone biosynthesis: 1, 1
- NAD Metabolism: 1, 1
- beta-Alanine metabolism: 1, 1
- Other Amino Acid Metabolism: 1, 0
- D-Arginine and D-ornithine metabolism: 1, 0
- Vitamin B6 metabolism: 1, 0
- Aromatic Acid Breakdown: 1, 0
- Porphyrin and chlorophyll metabolism: 1, 1
- Aromatic Compounds Degradation, Homogentisate pathway: 1, 1
- Calvin cycle/Pentose phosphate pathway: 1, 1
- Translation: 1, 1
- MAL transport: 1, 0
- Channel-type facilitator: 1, 1

Biomass reaction Biomass reaction: 0.000223 10-Formyltetrahydrofolate + 0.513689 L-Alanine + 0.000223 S-Adenosyl-L-methionine + 0.295792 L-Arginine + 0.241055 L-Asparagine + 0.241055 L-Aspartate + 54.1248 ATP + 0.005205 Calcium + 0.005205 Chloride + 0.000576 Coenzyme A + 0.0001 Co2+ + 0.133508 CTP + 0.000709 Copper + 0.09158 L-Cysteine + 0.026166 DATP + 0.027017 DCTP + 0.027017 DGTP + 0.026166 DTTP + 0.000223 Flavin adenine dinucleotide oxidized + 0.006715 Fe2+ + 0.007808 Iron (Fe3+) + 0.26316 L-Glutamine + 0.26316 L-Glutamate + 0.612638 Glycine + 0.215096 GTP + 48.6015 H2O + 0.094738 L-Histidine + 0.290529 L-Isoleucine + 0.195193 Potassium + 0.450531 L-Leucine + 0.343161 L-Lysine + 0.153686 L-Methionine + 0.008675 Magnesium + 0.000223 5,10-Methylenetetrahydrofolate + 0.000691 Manganese + 0.0001 Menaquinol 8 + 0.001831 Nicotinamide adenine dinucleotide + 0.000447 Nicotinamide adenine dinucleotide phosphate + 0.185265 L-Phenylalanine + 0.221055 L-Proline + 0.000223 Pyridoxal 5'-phosphate + 0.000223 Riboflavin C17H20N4O6 + 0.215792 L-Serine + 0.004338 Sulfate + 0.000223 5,6,7,8-Tetrahydrofolate + 0.000223 Thiamine diphosphate + 0.253687 L-Threonine + 0.056843 L-Tryptophan + 0.137896 L-Tyrosine + 0.1 Undecaprenyl-diphospho-N-acetylmuramoyl-(N-acetylglucosamine)-L-ala-D-glu-meso-2,6-diaminopimeloyl-D-ala-D-ala + 0.144104 UTP + 0.423162 L-Valine + 0.000341 Zinc => 53.95 ADP + 53.95 H+ + 53.9457 Phosphate + 0.773903 Diphosphate